A KEGG organism pathway
Organism: Methanosarcina barkeri Fusaro (Prokaryotes > Archaea > Methanobacteriota > Methanosarcina)
Genes are placed on KEGG's reference pathway by orthology. The organism may not use every step.

## Reaction sequence 1
Step 1: Sirohydrochlorin => Nickel-sirohydrochlorin. Sirohydrochlorin + Nickel(2+) <=> Nickel-sirohydrochlorin + 2 H+ (R11626, EC 4.99.1.11). Catalysed by sirohydrochlorin cobalto/nickelchelatase: Mbar_A0344, Mbar_A2400.
Step 2: Nickel-sirohydrochlorin => Nickel-sirohydrochlorin a,c-diamide. Nickel-sirohydrochlorin + 2 ATP + 2 L-Glutamine + 2 H2O <=> Nickel-sirohydrochlorin a,c-diamide + 2 ADP + 2 L-Glutamate + 2 Orthophosphate (R11627, EC 6.3.5.12). Catalysed by Ni-sirohydrochlorin a,c-diamide synthase: Mbar_A0348.
Step 3: Nickel-sirohydrochlorin a,c-diamide => 15,17(3)-Seco-F430-17(3)-acid. ATP + Nickel-sirohydrochlorin a,c-diamide + 3 Reduced acceptor + H2O <=> ADP + Orthophosphate + 15,17(3)-Seco-F430-17(3)-acid + 3 Acceptor (R11628, EC 6.3.3.7). Catalysed by Ni-sirohydrochlorin a,c-diamide reductive cyclase subunit CfbC: Mbar_A0347; Ni-sirohydrochlorin a,c-diamide reductive cyclase subunit CfbD: Mbar_A0346.
Step 4: 15,17(3)-Seco-F430-17(3)-acid => Coenzyme F430. 15,17(3)-Seco-F430-17(3)-acid + ATP <=> Coenzyme F430 + ADP + Orthophosphate (R11629, EC 6.4.1.9). Catalysed by coenzyme F430 synthetase: Mbar_A0345.

## Reaction sequence 2
Step 1: Siroheme => 12,18-Didecarboxysiroheme. Siroheme <=> 12,18-Didecarboxysiroheme + 2 CO2 (R12000, EC 4.1.1.111). Catalysed by siroheme decarboxylase: Mbar_A1459, Mbar_A1460.
Step 2: 12,18-Didecarboxysiroheme <=> Fe-coproporphyrin III (R12001). Catalysed by Fe-coproporphyrin III synthase: Mbar_A1793.
Step 3: Fe-coproporphyrin III => Heme. Fe-coproporphyrin III + 2 S-Adenosyl-L-methionine <=> Heme + 2 CO2 + 2 5'-Deoxyadenosine + 2 L-Methionine (R12002, EC 1.3.98.6). Catalysed by AdoMet-dependent heme synthase: Mbar_A1458.

## Reaction sequence 3 (genes listed for only part of it)
Step 1: Uroporphyrinogen III => Precorrin 2. 2 S-Adenosyl-L-methionine + Uroporphyrinogen III <=> 2 S-Adenosyl-L-homocysteine + Precorrin 2 (R03194, EC 2.1.1.107). Catalysed by uroporphyrin-III C-methyltransferase: Mbar_A1791.
Step 2: Precorrin 2 => Sirohydrochlorin. Precorrin 2 + NAD+ <=> Sirohydrochlorin + NADH + H+ (R03947, EC 1.3.1.76). Catalysed by precorrin-2 dehydrogenase: Mbar_A1461.
Step 3: Sirohydrochlorin => Cobalt-sirohydrochlorin. Sirohydrochlorin + Cobalt ion <=> Cobalt-sirohydrochlorin + 2 H+ (R05807, EC 4.99.1.3). Catalysed by sirohydrochlorin cobalto/nickelchelatase: Mbar_A0344, Mbar_A2400.
Step 4: Cobalt-sirohydrochlorin => Cobalt-factor III. Cobalt-sirohydrochlorin + S-Adenosyl-L-methionine <=> Cobalt-factor III + S-Adenosyl-L-homocysteine (R05808, EC 2.1.1.151). Catalysed by precorrin-2/cobalt-factor-2 C20-methyltransferase: Mbar_A0626.
Step 5: Cobalt-factor III => Cobalt-precorrin 4. S-Adenosyl-L-methionine + Cobalt-factor III + Reduced acceptor <=> S-Adenosyl-L-homocysteine + Cobalt-precorrin 4 + Acceptor (R11580, EC 2.1.1.272). Catalysed by precorrin-3B C17-methyltransferase / cobalt-factor III methyltransferase: Mbar_A0629.
Step 6: Cobalt-precorrin 4 => Cobalt-precorrin 5A. Cobalt-precorrin 4 + S-Adenosyl-L-methionine <=> Cobalt-precorrin 5A + S-Adenosyl-L-homocysteine (R05810, EC 2.1.1.271). Catalysed by precorrin-4/cobalt-precorrin-4 C11-methyltransferase: Mbar_A0627.
Step 7: Cobalt-precorrin 5A => Cobalt-precorrin 5B. Reaction R07772. No gene is listed for this step.
Step 8: Cobalt-precorrin 5B => Cobalt-precorrin 6. Cobalt-precorrin 5B + S-Adenosyl-L-methionine <=> Cobalt-precorrin 6 + S-Adenosyl-L-homocysteine (R07773, EC 2.1.1.195). Catalysed by cobalt-precorrin-5B (C1)-methyltransferase: Mbar_A1493.
Step 9: Cobalt-precorrin 6 => Cobalt-dihydro-precorrin 6. Reaction R05812. No gene is listed for this step.
Step 10: Cobalt-dihydro-precorrin 6 => Cobalt-precorrin 7. Cobalt-dihydro-precorrin 6 + S-Adenosyl-L-methionine <=> Cobalt-precorrin 7 + S-Adenosyl-L-homocysteine + CO2 (R07774, EC 2.1.1.196). Catalysed by cobalt-precorrin-6B (C15)-methyltransferase: Mbar_A0625.
Step 11: Cobalt-precorrin 7 => Cobalt-precorrin 8. Cobalt-precorrin 7 + S-Adenosyl-L-methionine <=> Cobalt-precorrin 8 + S-Adenosyl-L-homocysteine (R07775, EC 2.1.1.289). Catalysed by cobalt-precorrin-7 (C5)-methyltransferase: Mbar_A1492.
Step 12: Cobalt-precorrin 8 <=> Cobyrinate (R05814, EC 5.4.99.60). Catalysed by precorrin-8X/cobalt-precorrin-8 methylmutase: Mbar_A0630.
Step 13: Cobyrinate => Cob(II)yrinate a,c diamide. Cobyrinate + 2 L-Glutamine + 2 ATP + 2 H2O <=> Cob(II)yrinate a,c diamide + 2 L-Glutamate + 2 ADP + 2 Orthophosphate (R05815, EC 6.3.5.11). Catalysed by cobyrinic acid a,c-diamide synthase: Mbar_A1187, Mbar_A2158.

## Reaction sequence 4 (genes listed for only part of it)
Step 1: L-Glutamyl-tRNA(Glu) => (S)-4-Amino-5-oxopentanoate. L-Glutamyl-tRNA(Glu) + NADPH + H+ <=> (S)-4-Amino-5-oxopentanoate + tRNA(Glu) + NADP+ (R04109, EC 1.2.1.70). Catalysed by glutamyl-tRNA reductase: Mbar_A1462.
Step 2: (S)-4-Amino-5-oxopentanoate => 5-Aminolevulinate. 5-Aminolevulinate <=> (S)-4-Amino-5-oxopentanoate (R02272, EC 5.4.3.8). Catalysed by glutamate-1-semialdehyde 2,1-aminomutase: Mbar_A1464.
Step 3: 5-Aminolevulinate => Porphobilinogen. 2 5-Aminolevulinate <=> Porphobilinogen + 2 H2O (R00036, EC 4.2.1.24). Catalysed by porphobilinogen synthase: Mbar_A1463.
Step 4: Porphobilinogen => Hydroxymethylbilane. 4 Porphobilinogen + H2O <=> Hydroxymethylbilane + 4 Ammonia (R00084, EC 2.5.1.61). Catalysed by hydroxymethylbilane synthase: Mbar_A1465.
Step 5: Hydroxymethylbilane => Uroporphyrinogen III. Hydroxymethylbilane <=> Uroporphyrinogen III + H2O (R03165, EC 4.2.1.75). Catalysed by uroporphyrinogen-III synthase: Mbar_A1792.
Step 6: Uroporphyrinogen III => Precorrin 2. Reaction R03194 (Mbar_A1791), as in step 1 of reaction sequence 3.
Step 7: Precorrin 2 => Sirohydrochlorin. Reaction R03947 (Mbar_A1461), as in step 2 of reaction sequence 3.
Step 8: Sirohydrochlorin => Siroheme. Reaction R02864. No gene is listed for this step.

## Reaction sequence 5 (genes listed for only part of it)
Step 1: Uroporphyrinogen III => Precorrin 2. Reaction R03194 (Mbar_A1791), as in step 1 of reaction sequence 3.
Step 2: Precorrin 2 => Precorrin 3A. S-Adenosyl-L-methionine + Precorrin 2 <=> S-Adenosyl-L-homocysteine + Precorrin 3A + H+ (R03948, EC 2.1.1.130). Catalysed by precorrin-2/cobalt-factor-2 C20-methyltransferase: Mbar_A0626.
Step 3: Precorrin 3A => Precorrin 3B. Reaction R05217. No gene is listed for this step.
Step 4: Precorrin 3B => Precorrin 4. S-Adenosyl-L-methionine + Precorrin 3B <=> S-Adenosyl-L-homocysteine + Precorrin 4 (R05180, EC 2.1.1.131). Catalysed by precorrin-3B C17-methyltransferase / cobalt-factor III methyltransferase: Mbar_A0629.
Step 5: Precorrin 4 => Precorrin 5. S-Adenosyl-L-methionine + Precorrin 4 <=> S-Adenosyl-L-homocysteine + Precorrin 5 (R05181, EC 2.1.1.133). Catalysed by precorrin-4/cobalt-precorrin-4 C11-methyltransferase: Mbar_A0627.
Step 6: Precorrin 5 => Precorrin 6X. Reaction R05219. No gene is listed for this step.
Step 7: Precorrin 6X => Precorrin 6Y. Reaction R05150. No gene is listed for this step.
Step 8: Precorrin 6Y => Precorrin 8X. Reaction R05149. No gene is listed for this step.
Step 9: Precorrin 8X <=> Hydrogenobyrinate (R05177, EC 5.4.99.61). Catalysed by precorrin-8X/cobalt-precorrin-8 methylmutase: Mbar_A0630.
Step 10: Hydrogenobyrinate => Hydrogenobyrinate a,c diamide. Hydrogenobyrinate + 2 L-Glutamine + 2 ATP + 2 H2O <=> Hydrogenobyrinate a,c diamide + 2 Orthophosphate + 2 L-Glutamate + 2 ADP (R05224, EC 6.3.5.9). Catalysed by cobyrinic acid a,c-diamide synthase: Mbar_A1187, Mbar_A2158.
Step 11: Hydrogenobyrinate a,c diamide => Cob(II)yrinate a,c diamide. Hydrogenobyrinate a,c diamide + Cobalt ion + ATP + H2O <=> Cob(II)yrinate a,c diamide + Orthophosphate + ADP + H+ (R05227, EC 6.6.1.2). Catalysed by cobaltochelatase CobN: Mbar_A1771, Mbar_A2144, Mbar_A3731.

## Reaction sequence 6 (genes listed for only part of it)
Step 1: Cob(II)yrinate a,c diamide => Adenosyl cobyrinate a,c diamide. 2 ATP + 2 Cob(II)yrinate a,c diamide + [Reduced NADPH---hemoprotein reductase] <=> 2 Triphosphate + 2 Adenosyl cobyrinate a,c diamide + [Oxidized NADPH---hemoprotein reductase] (R12184, EC 2.5.1.17). Catalysed by cob(I)alamin adenosyltransferase: Mbar_A1365.
Step 2: Adenosyl cobyrinate a,c diamide => Adenosyl cobyrinate hexaamide. Adenosyl cobyrinate a,c diamide + 4 L-Glutamine + 4 ATP + 4 H2O <=> Adenosyl cobyrinate hexaamide + 4 L-Glutamate + 4 Orthophosphate + 4 ADP (R05225, EC 6.3.5.10). Catalysed by adenosylcobyric acid synthase: Mbar_A3191.
Step 3: Adenosyl cobyrinate hexaamide => Adenosyl cobinamide. ATP + Adenosyl cobyrinate hexaamide + (R)-1-Aminopropan-2-ol <=> ADP + Orthophosphate + Adenosyl cobinamide (R07302, EC 6.3.1.10). Catalysed by adenosylcobinamide-phosphate synthase: Mbar_A3454.
Step 4: Adenosyl cobinamide => Adenosyl cobinamide phosphate. Reaction R05221 or R06558. No gene is listed for this step.
* Alternative to steps 3-4: Adenosyl cobyrinate hexaamide => Adenosyl cobinamide phosphate. Adenosyl cobyrinate hexaamide + D-1-Aminopropan-2-ol O-phosphate + ATP <=> Adenosyl cobinamide phosphate + ADP + Orthophosphate (R06529, EC 6.3.1.10). Catalysed by adenosylcobinamide-phosphate synthase: Mbar_A3454.
Step 5: Adenosyl cobinamide phosphate => Adenosine-GDP-cobinamide. Adenosyl cobinamide phosphate + GTP <=> Adenosine-GDP-cobinamide + Diphosphate (R05222, EC 2.7.7.62). Catalysed by adenosylcobinamide-phosphate guanylyltransferase: Mbar_A3457.
Step 6: New starting compound: Dimethylbenzimidazole => N1-(5-Phospho-alpha-D-ribosyl)-5,6-dimethylbenzimidazole. Reaction R04148. No gene is listed for this step.
Step 7: N1-(5-Phospho-alpha-D-ribosyl)-5,6-dimethylbenzimidazole => alpha-Ribazole. Reaction R04594. No gene is listed for this step.
Step 8: Adenosine-GDP-cobinamide + alpha-Ribazole => Cobamide coenzyme. Cobamide coenzyme + GMP <=> Adenosine-GDP-cobinamide + alpha-Ribazole (R05223, EC 2.7.8.26). Catalysed by adenosylcobinamide-GDP ribazoletransferase: Mbar_A3456.

## Further reactions
* L-Glutamate => L-Glutamyl-tRNA(Glu). tRNA(Glu) + L-Glutamate + ATP <=> L-Glutamyl-tRNA(Glu) + Diphosphate + AMP (R05578, EC 6.1.1.17). Catalysed by glutamyl-tRNA synthetase: Mbar_A1470.
* Cob(I)yrinate a,c diamide => Adenosyl cobyrinate a,c diamide. Cob(I)yrinate a,c diamide + ATP <=> Adenosyl cobyrinate a,c diamide + Triphosphate (R05220, EC 2.5.1.17). Catalysed by cob(I)alamin adenosyltransferase: Mbar_A1365.
* Protoporphyrin => Magnesium protoporphyrin. ATP + Protoporphyrin + Magnesium cation + H2O <=> ADP + Orthophosphate + Magnesium protoporphyrin + 2 H+ (R03877, EC 6.6.1.1). Catalysed by magnesium chelatase subunit D: Mbar_A1776.
* Fe2+ => Fe3+. Oxygen + 4 Fe2+ + 4 H+ <=> 4 Fe3+ + 2 H2O (R00078, EC 1.16.3.1). Catalysed by bacterioferritin: Mbar_A0940, Mbar_A0941.
* Adenosyl cobinamide => Adenosyl cobyrinate hexaamide. Adenosyl cobyrinate hexaamide + (R)-1-Aminopropan-2-ol <=> Adenosyl cobinamide + H2O (R05226, EC 3.5.1.90). Catalysed by adenosylcobinamide hydrolase: Mbar_A3636.
* Cob(I)alamin => Cobamide coenzyme. ATP + Cob(I)alamin <=> Triphosphate + Cobamide coenzyme (R01492, EC 2.5.1.17). Catalysed by cob(I)alamin adenosyltransferase: Mbar_A1365.
* L-Threonine O-3-phosphate => D-1-Aminopropan-2-ol O-phosphate. L-Threonine O-3-phosphate <=> D-1-Aminopropan-2-ol O-phosphate + CO2 (R06530, EC 4.1.1.81). Catalysed by threonine-phosphate decarboxylase: Mbar_A3453.
* Cobinamide => Adenosyl cobinamide. ATP + Cobinamide <=> Triphosphate + Adenosyl cobinamide (R07268, EC 2.5.1.17). Catalysed by cob(I)alamin adenosyltransferase: Mbar_A1365.

## Other genes on the map
* [EC:6.6.1.1]

The pathway described above: Porphyrin metabolism - Methanosarcina barkeri Fusaro
KEGG pathway mba00860
Class: Metabolism > Metabolism of cofactors and vitamins

## Modules complete in this genome
* Heme biosynthesis, archaea, siroheme => heme (M00847)
* Coenzyme F430 biosynthesis, sirohydrochlorin => coenzyme F430 (M00836)
